Cardiolipin Biosynthesis CL(20:5(5Z,8Z,11Z,14Z,17Z)/18:0/18:1(9Z)/18:1(9Z)) (SMP0238749)

Organism: Homo sapiens
Category: Metabolite Pathway / Metabolic

Reactions among these elements
1. Dihydroxyacetone phosphate + NADH => Glycerol 3-phosphate + NAD; enzyme: Glycerol-3-phosphate dehydrogenase [NAD(+)], cytoplasmic (GPD1)
2. Eicosapentaenoyl-CoA + Glycerol 3-phosphate => Coenzyme A + LysoPA(20:5(5Z,8Z,11Z,14Z,17Z)/0:0); enzyme: Glycerol-3-phosphate acyltransferase (GPAM)

Proteins
Glycerol-3-phosphate dehydrogenase [NAD(+)], cytoplasmic (GPD1, P21695); 1-Acyl-sn-glycerol-3-phosphate acyltransferase epsilon (AGPAT5, Q9NUQ2); Phosphatidate cytidylyltransferase 2 (CDS2, O95674); CDP-diacylglycerol--glycerol-3-phosphate 3-phosphatidyltransferase, mitochondrial (PGS1, Q32NB8); Phosphatidylglycerophosphatase and protein-tyrosine phosphatase 1 (PTPMT1, Q8WUK0); Cardiolipin synthase (CRLS1, Q9UJA2); Glycerol-3-phosphate acyltransferase

Genes in the diagram
GPAM

Metabolites
CDP-DG(18:1(9Z)/18:1(9Z)); Coenzyme A; Cytidine monophosphate; Cytidine triphosphate; Dihydroxyacetone phosphate; Eicosapentaenoyl-CoA; Glycerol 3-phosphate; Hydrogen Ion; LysoPA(20:5(5Z,8Z,11Z,14Z,17Z)/0:0); NAD; NADH; PA(20:5(5Z,8Z,11Z,14Z,17Z)/18:0); PG(16:0/16:0); Phosphate; Pyrophosphate; Stearoyl-CoA; Water

Summary
Cardiolipin (CL) is an important component of the inner mitochondrial membrane where it constitutes about 20% of the total lipid composition. It is essential for the optimal function of numerous enzymes that are involved in mitochondrial energy metabolism (Wikipedia). Cardiolipin biosynthesis occurs mainly in the mitochondria, but there also exists an alternative synthesis route for CDP-diacylglycerol that takes place in the endoplasmic reticulum. This second route may supplement this pathway. All membrane-localized enzymes are coloured dark green in the image. First, dihydroxyacetone phosphate (or glycerone phosphate) from glycolysis is used by the cytosolic enzyme glycerol-3-phosphate dehydrogenase [NAD(+)] to synthesize sn-glycerol 3-phosphate. Second, the mitochondrial outer membrane enzyme glycerol-3-phosphate acyltransferase esterifies an acyl-group to the sn-1 position of sn-glycerol 3-phosphate to form 1-acyl-sn-glycerol 3-phosphate (lysophosphatidic acid or LPA). Third, the enzyme 1-acyl-sn-glycerol-3-phosphate acyltransferase converts LPA into phosphatidic acid (PA or 1,2-diacyl-sn-glycerol 3-phosphate) by esterifying an acyl-group to the sn-2 position of the glycerol backbone. PA is then transferred to the inner mitochondrial membrane to continue cardiolipin synthesis. Fourth, magnesium-dependent phosphatidate cytidylyltransferase catalyzes the conversion of PA into CDP-diacylglycerol. Fifth, CDP-diacylglycerol--glycerol-3-phosphate 3-phosphatidyltransferase synthesizes phosphatidylglycerophosphate (PGP). Sixth, phosphatidylglycerophosphatase and protein-tyrosine phosphatase dephosphorylates PGP to form phosphatidylglycerol (PG). Last, cardiolipin synthase catalyzes the synthesis of cardiolipin by transferring a phosphatidyl group from a second CDP-diacylglycerol to PG. It requires a divalent metal cation cofactor.

References
PMID 16678169, PMID 21173190, PMID 22409430, PMID 18238778, PMID 24549054, PMID 7772607, PMID 14702039, PMID 17974005